Biosynthesis of cofactors - Spongiibacter sp. IMCC21906 (part 1 of 2)
KEGG pathway spoi01240
Organism: Spongiibacter sp. IMCC21906 (Prokaryotes > Bacteria > other Gammaproteobacteria > Spongiibacter)
The steps and any description are KEGG's general ones. This genome's genes are matched to them by orthology.
Class: Pathway map

Heme biosynthesis, plants and bacteria, glutamate => heme (module M00121, complete in this genome)
1. L-Glutamate => L-Glutamyl-tRNA(Glu). tRNA(Glu) + L-Glutamate + ATP <=> L-Glutamyl-tRNA(Glu) + Diphosphate + AMP (R05578, EC 6.1.1.17). Catalysed by glutamyl-tRNA synthetase: IMCC21906_01941.
2. L-Glutamyl-tRNA(Glu) => (S)-4-Amino-5-oxopentanoate. L-Glutamyl-tRNA(Glu) + NADPH + H+ <=> (S)-4-Amino-5-oxopentanoate + tRNA(Glu) + NADP+ (R04109, EC 1.2.1.70). Catalysed by glutamyl-tRNA reductase: IMCC21906_03154.
3. (S)-4-Amino-5-oxopentanoate => 5-Aminolevulinate. 5-Aminolevulinate <=> (S)-4-Amino-5-oxopentanoate (R02272, EC 5.4.3.8). Catalysed by glutamate-1-semialdehyde 2,1-aminomutase: IMCC21906_00877.
4. 5-Aminolevulinate => Porphobilinogen. 2 5-Aminolevulinate <=> Porphobilinogen + 2 H2O (R00036, EC 4.2.1.24). Catalysed by porphobilinogen synthase: IMCC21906_00876.
5. Porphobilinogen => Hydroxymethylbilane. 4 Porphobilinogen + H2O <=> Hydroxymethylbilane + 4 Ammonia (R00084, EC 2.5.1.61). Catalysed by hydroxymethylbilane synthase: IMCC21906_00263.
6. Hydroxymethylbilane => Uroporphyrinogen III. Hydroxymethylbilane <=> Uroporphyrinogen III + H2O (R03165, EC 4.2.1.75). Catalysed by uroporphyrinogen-III synthase: IMCC21906_00262.
7. Uroporphyrinogen III => Coproporphyrinogen III. Uroporphyrinogen III <=> Coproporphyrinogen III + 4 CO2 (R03197, EC 4.1.1.37). Catalysed by uroporphyrinogen decarboxylase: IMCC21906_02852.
8. Coproporphyrinogen III => Protoporphyrinogen IX. Coproporphyrinogen III + Oxygen <=> Protoporphyrinogen IX + 2 CO2 + 2 H2O (R03220, EC 1.3.3.3). Catalysed by coproporphyrinogen III oxidase: IMCC21906_00448.
9. Protoporphyrinogen IX => Protoporphyrin. Protoporphyrinogen IX + 3 Acceptor <=> Protoporphyrin + 3 Reduced acceptor (R12605, EC 1.3.99.-). Catalysed by protoporphyrinogen IX oxidase: IMCC21906_00879.
10. Protoporphyrin => Heme. Protoporphyrin + Fe2+ <=> Heme + 2 H+ (R00310, EC 4.98.1.1). Catalysed by protoporphyrin/coproporphyrin ferrochelatase: IMCC21906_01843.

Cobalamin biosynthesis, cobyrinate a,c-diamide => cobalamin (module M00122, complete in this genome)
1. Cob(II)yrinate a,c diamide => Adenosyl cobyrinate a,c diamide. 2 ATP + 2 Cob(II)yrinate a,c diamide + [Reduced NADPH---hemoprotein reductase] <=> 2 Triphosphate + 2 Adenosyl cobyrinate a,c diamide + [Oxidized NADPH---hemoprotein reductase] (R12184, EC 2.5.1.17). Catalysed by cob(I)alamin adenosyltransferase: IMCC21906_01240; cob(I)alamin adenosyltransferase: IMCC21906_01252.
2. Adenosyl cobyrinate a,c diamide => Adenosyl cobyrinate hexaamide. Adenosyl cobyrinate a,c diamide + 4 L-Glutamine + 4 ATP + 4 H2O <=> Adenosyl cobyrinate hexaamide + 4 L-Glutamate + 4 Orthophosphate + 4 ADP (R05225, EC 6.3.5.10). Catalysed by adenosylcobyric acid synthase: IMCC21906_01247.
3. Adenosyl cobyrinate hexaamide => Adenosyl cobinamide. ATP + Adenosyl cobyrinate hexaamide + (R)-1-Aminopropan-2-ol <=> ADP + Orthophosphate + Adenosyl cobinamide (R07302, EC 6.3.1.10). Catalysed by cobalamin biosynthesis protein CobC: IMCC21906_02471; adenosylcobinamide-phosphate synthase: IMCC21906_02472.
4. Adenosyl cobinamide => Adenosyl cobinamide phosphate. Adenosyl cobinamide + ATP <=> Adenosyl cobinamide phosphate + ADP (R05221, EC 2.7.1.156). Catalysed by adenosylcobinamide kinase / adenosylcobinamide-phosphate guanylyltransferase: IMCC21906_01241. Alternatively: Adenosyl cobinamide + GTP <=> Adenosyl cobinamide phosphate + GDP (R06558, EC 2.7.1.156). Catalysed by adenosylcobinamide kinase / adenosylcobinamide-phosphate guanylyltransferase: IMCC21906_01241.
- Alternative to steps 3-4: Adenosyl cobyrinate hexaamide => Adenosyl cobinamide phosphate. Adenosyl cobyrinate hexaamide + D-1-Aminopropan-2-ol O-phosphate + ATP <=> Adenosyl cobinamide phosphate + ADP + Orthophosphate (R06529, EC 6.3.1.10). Catalysed by cobalamin biosynthesis protein CobC: IMCC21906_02471; adenosylcobinamide-phosphate synthase: IMCC21906_02472.
5. Adenosyl cobinamide phosphate => Adenosine-GDP-cobinamide. Adenosyl cobinamide phosphate + GTP <=> Adenosine-GDP-cobinamide + Diphosphate (R05222, EC 2.7.7.62). Catalysed by adenosylcobinamide kinase / adenosylcobinamide-phosphate guanylyltransferase: IMCC21906_01241.
6. New starting compound: Dimethylbenzimidazole => N1-(5-Phospho-alpha-D-ribosyl)-5,6-dimethylbenzimidazole. Nicotinate D-ribonucleotide + Dimethylbenzimidazole <=> Nicotinate + N1-(5-Phospho-alpha-D-ribosyl)-5,6-dimethylbenzimidazole + H+ (R04148, EC 2.4.2.21). Catalysed by nicotinate-nucleotide--dimethylbenzimidazole phosphoribosyltransferase: IMCC21906_01242.
7. N1-(5-Phospho-alpha-D-ribosyl)-5,6-dimethylbenzimidazole => alpha-Ribazole. N1-(5-Phospho-alpha-D-ribosyl)-5,6-dimethylbenzimidazole + H2O <=> alpha-Ribazole + Orthophosphate (R04594, EC 3.1.3.73). Catalysed by alpha-ribazole phosphatase: IMCC21906_01243.
8. Adenosine-GDP-cobinamide + alpha-Ribazole => Cobamide coenzyme. Cobamide coenzyme + GMP <=> Adenosine-GDP-cobinamide + alpha-Ribazole (R05223, EC 2.7.8.26). Catalysed by adenosylcobinamide-GDP ribazoletransferase: IMCC21906_00574.

Riboflavin biosynthesis, plants and bacteria, GTP => riboflavin/FMN/FAD (module M00125, complete in this genome)
1. GTP => 2,5-Diamino-6-(5-phospho-D-ribosylamino)pyrimidin-4(3H)-one. GTP + 4 H2O <=> Formate + 2,5-Diamino-6-(5-phospho-D-ribosylamino)pyrimidin-4(3H)-one + 2 Orthophosphate (R00425, EC 3.5.4.25). Catalysed by GTP cyclohydrolase II: IMCC21906_00736; 3,4-dihydroxy 2-butanone 4-phosphate synthase / GTP cyclohydrolase II: IMCC21906_00708.
2. 2,5-Diamino-6-(5-phospho-D-ribosylamino)pyrimidin-4(3H)-one => 5-Amino-6-(5'-phosphoribosylamino)uracil. 2,5-Diamino-6-(5-phospho-D-ribosylamino)pyrimidin-4(3H)-one + H2O <=> 5-Amino-6-(5'-phosphoribosylamino)uracil + Ammonia (R03459, EC 3.5.4.26). Catalysed by diaminohydroxyphosphoribosylaminopyrimidine deaminase / 5-amino-6-(5-phosphoribosylamino)uracil reductase: IMCC21906_00706.
3. 5-Amino-6-(5'-phosphoribosylamino)uracil => 5-Amino-6-(5'-phospho-D-ribitylamino)uracil. 5-Amino-6-(5'-phospho-D-ribitylamino)uracil + NADP+ <=> 5-Amino-6-(5'-phosphoribosylamino)uracil + NADPH + H+ (R03458, EC 1.1.1.193). Catalysed by diaminohydroxyphosphoribosylaminopyrimidine deaminase / 5-amino-6-(5-phosphoribosylamino)uracil reductase: IMCC21906_00706.
4. 5-Amino-6-(5'-phospho-D-ribitylamino)uracil => 5-Amino-6-(1-D-ribitylamino)uracil. 5-Amino-6-(5'-phospho-D-ribitylamino)uracil + H2O <=> 5-Amino-6-(1-D-ribitylamino)uracil + Orthophosphate (R07280, EC 3.1.3.104). Catalysed by FMN hydrolase / 5-amino-6-(5-phospho-D-ribitylamino)uracil phosphatase: IMCC21906_00182.
5. New starting compound: D-Ribulose 5-phosphate => L-3,4-Dihydroxybutan-2-one 4-phosphate. D-Ribulose 5-phosphate <=> L-3,4-Dihydroxybutan-2-one 4-phosphate + Formate (R07281, EC 4.1.99.12). Catalysed by 3,4-dihydroxy 2-butanone 4-phosphate synthase / GTP cyclohydrolase II: IMCC21906_00708.
6. 5-Amino-6-(1-D-ribitylamino)uracil + L-3,4-Dihydroxybutan-2-one 4-phosphate => 6,7-Dimethyl-8-(D-ribityl)lumazine. 5-Amino-6-(1-D-ribitylamino)uracil + L-3,4-Dihydroxybutan-2-one 4-phosphate <=> 6,7-Dimethyl-8-(D-ribityl)lumazine + 2 H2O + Orthophosphate (R04457, EC 2.5.1.78). Catalysed by 6,7-dimethyl-8-ribityllumazine synthase: IMCC21906_00709, IMCC21906_02538.
7. 6,7-Dimethyl-8-(D-ribityl)lumazine => Riboflavin. 2 6,7-Dimethyl-8-(D-ribityl)lumazine <=> Riboflavin + 5-Amino-6-(1-D-ribitylamino)uracil (R00066, EC 2.5.1.9). Catalysed by riboflavin synthase: IMCC21906_00641, IMCC21906_00707.
8. Riboflavin => FMN. ATP + Riboflavin <=> ADP + FMN (R00549, EC 2.7.1.26). Catalysed by riboflavin kinase / FMN adenylyltransferase: IMCC21906_01286.
9. FMN => FAD. ATP + FMN <=> Diphosphate + FAD (R00161, EC 2.7.7.2). Catalysed by riboflavin kinase / FMN adenylyltransferase: IMCC21906_01286.

Ubiquinone biosynthesis, prokaryotes, chorismate (+ polyprenyl-PP) => ubiquinol (module M00117, complete in this genome)
1. Chorismate <=> 4-Hydroxybenzoate. 4-Hydroxybenzoate + Pyruvate <=> Chorismate (R01302, EC 4.1.3.40). Catalysed by chorismate lyase: IMCC21906_00340.
2. 4-Hydroxybenzoate + all-trans-Polyprenyl diphosphate => 4-Hydroxy-3-polyprenylbenzoate. all-trans-Polyprenyl diphosphate + 4-Hydroxybenzoate <=> 4-Hydroxy-3-polyprenylbenzoate + Diphosphate (R05000, EC 2.5.1.39). Catalysed by 4-hydroxybenzoate polyprenyltransferase: IMCC21906_00339.
3. 4-Hydroxy-3-polyprenylbenzoate => 2-Polyprenylphenol. 2-Polyprenylphenol + CO2 <=> 4-Hydroxy-3-polyprenylbenzoate (R04985, EC 4.1.1.98). Catalysed by 4-hydroxy-3-polyprenylbenzoate decarboxylase: IMCC21906_00607; flavin prenyltransferase: IMCC21906_03214.
4. 2-Polyprenylphenol => 2-Polyprenyl-6-hydroxyphenol. 2-Polyprenylphenol + NADPH + H+ + Oxygen <=> 2-Polyprenyl-6-hydroxyphenol + NADP+ + H2O (R08768, EC 1.14.13.240). Catalysed by 2-polyprenylphenol 6-hydroxylase: IMCC21906_00787.
5. 2-Polyprenyl-6-hydroxyphenol => 2-Polyprenyl-6-methoxyphenol. 2-Polyprenyl-6-hydroxyphenol + S-Adenosyl-L-methionine <=> 2-Polyprenyl-6-methoxyphenol + S-Adenosyl-L-homocysteine (R08769, EC 2.1.1.222). Catalysed by 2-polyprenyl-6-hydroxyphenyl methylase / 3-demethylubiquinone-9 3-methyltransferase: IMCC21906_02404.
6. 2-Polyprenyl-6-methoxyphenol => 2-Methoxy-6-all-trans-polyprenyl-1,4-benzoquinol. 2-Polyprenyl-6-methoxyphenol + Oxygen <=> 2-Methoxy-6-all-trans-polyprenyl-1,4-benzoquinol + H2O (R12658, EC 1.14.13.-). Catalysed by 2-octaprenyl-6-methoxyphenol hydroxylase: IMCC21906_00786.
7. 2-Methoxy-6-all-trans-polyprenyl-1,4-benzoquinol => 5-Methoxy-2-methyl-3-(all-trans-polyprenyl)benzene-1,4-diol. S-Adenosyl-L-methionine + 2-Methoxy-6-all-trans-polyprenyl-1,4-benzoquinol <=> S-Adenosyl-L-homocysteine + 5-Methoxy-2-methyl-3-(all-trans-polyprenyl)benzene-1,4-diol (R09737, EC 2.1.1.201). Catalysed by demethylmenaquinone methyltransferase / 2-methoxy-6-polyprenyl-1,4-benzoquinol methylase: IMCC21906_02867.
8. 5-Methoxy-2-methyl-3-(all-trans-polyprenyl)benzene-1,4-diol => 3-Demethylubiquinol. 5-Methoxy-2-methyl-3-(all-trans-polyprenyl)benzene-1,4-diol + Reduced acceptor + Oxygen <=> 3-Demethylubiquinol + Acceptor + H2O (R12067, EC 1.14.99.60). Catalysed by 3-demethoxyubiquinol 3-hydroxylase: IMCC21906_01315.
9. 3-Demethylubiquinol => Ubiquinol. S-Adenosyl-L-methionine + 3-Demethylubiquinol <=> S-Adenosyl-L-homocysteine + Ubiquinol (R12657, EC 2.1.1.64). Catalysed by 2-polyprenyl-6-hydroxyphenyl methylase / 3-demethylubiquinone-9 3-methyltransferase: IMCC21906_02404.

Siroheme biosynthesis, glutamyl-tRNA => siroheme (module M00846, complete in this genome)
1. L-Glutamyl-tRNA(Glu) => (S)-4-Amino-5-oxopentanoate. Reaction R04109 (IMCC21906_03154), as in step 2 of module M00121.
2. (S)-4-Amino-5-oxopentanoate => 5-Aminolevulinate. Reaction R02272 (IMCC21906_00877), as in step 3 of module M00121.
3. 5-Aminolevulinate => Porphobilinogen. Reaction R00036 (IMCC21906_00876), as in step 4 of module M00121.
4. Porphobilinogen => Hydroxymethylbilane. Reaction R00084 (IMCC21906_00263), as in step 5 of module M00121.
5. Hydroxymethylbilane => Uroporphyrinogen III. Reaction R03165 (IMCC21906_00262), as in step 6 of module M00121.
6. Uroporphyrinogen III => Precorrin 2. 2 S-Adenosyl-L-methionine + Uroporphyrinogen III <=> 2 S-Adenosyl-L-homocysteine + Precorrin 2 (R03194, EC 2.1.1.107). Catalysed by uroporphyrin-III C-methyltransferase / precorrin-2 dehydrogenase / sirohydrochlorin ferrochelatase: IMCC21906_02009; uroporphyrin-III C-methyltransferase: IMCC21906_00261.
7. Precorrin 2 => Sirohydrochlorin. Precorrin 2 + NAD+ <=> Sirohydrochlorin + NADH + H+ (R03947, EC 1.3.1.76). Catalysed by uroporphyrin-III C-methyltransferase / precorrin-2 dehydrogenase / sirohydrochlorin ferrochelatase: IMCC21906_02009.
8. Sirohydrochlorin => Siroheme. Siroheme + 2 H+ <=> Fe2+ + Sirohydrochlorin (R02864, EC 4.99.1.4). Catalysed by uroporphyrin-III C-methyltransferase / precorrin-2 dehydrogenase / sirohydrochlorin ferrochelatase: IMCC21906_02009.

Tetrahydrofolate biosynthesis, GTP => THF (module M00126, complete in this genome)
1. GTP => Formamidopyrimidine nucleoside triphosphate. GTP + H2O <=> Formamidopyrimidine nucleoside triphosphate (R00428, EC 3.5.4.16). Catalysed by GTP cyclohydrolase IA: IMCC21906_02205.
2. Formamidopyrimidine nucleoside triphosphate => 2,5-Diaminopyrimidine nucleoside triphosphate. Formamidopyrimidine nucleoside triphosphate + H2O <=> 2,5-Diaminopyrimidine nucleoside triphosphate + Formate (R05046, EC 3.5.4.16). Catalysed by GTP cyclohydrolase IA: IMCC21906_02205.
3. 2,5-Diaminopyrimidine nucleoside triphosphate <=> 2,5-Diamino-6-(5'-triphosphoryl-3',4'-trihydroxy-2'-oxopentyl)-amino-4-oxopyrimidine (R05048, EC 3.5.4.16). Catalysed by GTP cyclohydrolase IA: IMCC21906_02205.
4. 2,5-Diamino-6-(5'-triphosphoryl-3',4'-trihydroxy-2'-oxopentyl)-amino-4-oxopyrimidine => 7,8-Dihydroneopterin 3'-triphosphate. 7,8-Dihydroneopterin 3'-triphosphate + H2O <=> 2,5-Diamino-6-(5'-triphosphoryl-3',4'-trihydroxy-2'-oxopentyl)-amino-4-oxopyrimidine (R04639, EC 3.5.4.16). Catalysed by GTP cyclohydrolase IA: IMCC21906_02205.
5. 7,8-Dihydroneopterin 3'-triphosphate => Dihydroneopterin phosphate. Reaction R04638. No gene is listed for this step.
6. Dihydroneopterin phosphate => 7,8-Dihydroneopterin. Reaction R04621. No gene is listed for this step.
- Alternative to steps 5-6: 7,8-Dihydroneopterin 3'-triphosphate => 7,8-Dihydroneopterin. 7,8-Dihydroneopterin 3'-triphosphate + 3 H2O <=> 7,8-Dihydroneopterin + 3 Orthophosphate (R04620, EC 3.1.3.1). Catalysed by alkaline phosphatase: IMCC21906_01581; alkaline phosphatase D: IMCC21906_01245, IMCC21906_02782.
7. 7,8-Dihydroneopterin => 6-(Hydroxymethyl)-7,8-dihydropterin. 7,8-Dihydroneopterin <=> Glycolaldehyde + 6-(Hydroxymethyl)-7,8-dihydropterin (R03504, EC 4.1.2.25). Catalysed by 7,8-dihydroneopterin aldolase/epimerase/oxygenase: IMCC21906_01670.
8. 6-(Hydroxymethyl)-7,8-dihydropterin => 6-Hydroxymethyl-7,8-dihydropterin diphosphate. ATP + 6-(Hydroxymethyl)-7,8-dihydropterin <=> AMP + 6-Hydroxymethyl-7,8-dihydropterin diphosphate (R03503, EC 2.7.6.3). Catalysed by 2-amino-4-hydroxy-6-hydroxymethyldihydropteridine diphosphokinase: IMCC21906_00865, IMCC21906_01671.
9. From the product of step 7: 6-(Hydroxymethyl)-7,8-dihydropterin => Dihydropteroate. 6-(Hydroxymethyl)-7,8-dihydropterin + 4-Aminobenzoate <=> Dihydropteroate + H2O (R03066, EC 2.5.1.15). Catalysed by dihydropteroate synthase: IMCC21906_03128.
10. From the product of step 8: 6-Hydroxymethyl-7,8-dihydropterin diphosphate => Dihydropteroate. 6-Hydroxymethyl-7,8-dihydropterin diphosphate + 4-Aminobenzoate <=> Diphosphate + Dihydropteroate (R03067, EC 2.5.1.15). Catalysed by dihydropteroate synthase: IMCC21906_03128.
11. Dihydropteroate => Dihydrofolate. ATP + Dihydropteroate + L-Glutamate <=> ADP + Orthophosphate + Dihydrofolate (R02237, EC 6.3.2.12, 6.3.2.17). Catalysed by dihydrofolate synthase / folylpolyglutamate synthase: IMCC21906_02297.
12. Dihydrofolate <=> Tetrahydrofolate. Tetrahydrofolate + NAD+ <=> Dihydrofolate + NADH + H+ (R00936, EC 1.5.1.3). Catalysed by dihydrofolate reductase: IMCC21906_00798. Alternatively: Tetrahydrofolate + NADP+ <=> Dihydrofolate + NADPH + H+ (R00939, EC 1.5.1.3). Catalysed by dihydrofolate reductase: IMCC21906_00798.

Pyridoxal phosphate biosynthesis, erythrose-4P => pyridoxal-P (module M00124, complete in this genome)
1. D-Erythrose 4-phosphate <=> 4-Phospho-D-erythronate. D-Erythrose 4-phosphate + NAD+ + H2O <=> 4-Phospho-D-erythronate + NADH + H+ (R01825, EC 1.2.1.72). Catalysed by D-erythrose 4-phosphate dehydrogenase: IMCC21906_00766.
2. 4-Phospho-D-erythronate <=> 2-Oxo-3-hydroxy-4-phosphobutanoate. 4-Phospho-D-erythronate + NAD+ <=> 2-Oxo-3-hydroxy-4-phosphobutanoate + NADH + H+ (R04210, EC 1.1.1.290). Catalysed by erythronate-4-phosphate dehydrogenase: IMCC21906_02192.
3. 2-Oxo-3-hydroxy-4-phosphobutanoate <=> O-Phospho-4-hydroxy-L-threonine. O-Phospho-4-hydroxy-L-threonine + 2-Oxoglutarate <=> 2-Oxo-3-hydroxy-4-phosphobutanoate + L-Glutamate (R05085, EC 2.6.1.52). Catalysed by phosphoserine aminotransferase: IMCC21906_02401.
4. O-Phospho-4-hydroxy-L-threonine => 2-Amino-3-oxo-4-phosphonooxybutyrate. O-Phospho-4-hydroxy-L-threonine + NAD+ <=> 2-Amino-3-oxo-4-phosphonooxybutyrate + NADH + H+ (R05681, EC 1.1.1.262). Catalysed by 4-hydroxythreonine-4-phosphate dehydrogenase: IMCC21906_01515.
5. 2-Amino-3-oxo-4-phosphonooxybutyrate => 3-Amino-2-oxopropyl phosphate. 2-Amino-3-oxo-4-phosphonooxybutyrate <=> 3-Amino-2-oxopropyl phosphate + CO2 (R07406, EC 1.1.1.262). Catalysed by 4-hydroxythreonine-4-phosphate dehydrogenase: IMCC21906_01515.
6. 3-Amino-2-oxopropyl phosphate => Pyridoxine phosphate. 3-Amino-2-oxopropyl phosphate + 1-Deoxy-D-xylulose 5-phosphate <=> Pyridoxine phosphate + Orthophosphate + 2 H2O (R05838, EC 2.6.99.2). Catalysed by pyridoxine 5-phosphate synthase: IMCC21906_02258.
7. Pyridoxine phosphate => Pyridoxal phosphate. Pyridoxine phosphate + Oxygen <=> Hydrogen peroxide + Pyridoxal phosphate (R00278, EC 1.4.3.5). Catalysed by pyridoxamine 5'-phosphate oxidase: IMCC21906_00027.

Pyrimidine ribonucleotide biosynthesis, UMP => UDP/UTP,CDP/CTP (module M00052, complete in this genome)
1. UMP <=> UDP. ATP + UMP <=> ADP + UDP (R00158, EC 2.7.4.22). Catalysed by uridylate kinase: IMCC21906_02641.
2. UDP <=> UTP. ATP + UDP <=> ADP + UTP (R00156, EC 2.7.4.6). Catalysed by nucleoside-diphosphate kinase: IMCC21906_02615.
3. UTP => CTP. ATP + UTP + Ammonia <=> ADP + Orthophosphate + CTP (R00571, EC 6.3.4.2). Catalysed by CTP synthase: IMCC21906_01892. Alternatively: ATP + UTP + L-Glutamine + H2O <=> ADP + Orthophosphate + CTP + L-Glutamate (R00573, EC 6.3.4.2). Catalysed by CTP synthase: IMCC21906_01892.
4. CTP <=> CDP. ATP + CDP <=> ADP + CTP (R00570, EC 2.7.4.6). Catalysed by nucleoside-diphosphate kinase: IMCC21906_02615.

NAD biosynthesis, aspartate => quinolinate => NAD (module M00115, complete in this genome)
1. L-Aspartate => Iminoaspartate. L-Aspartate + Oxygen <=> Iminoaspartate + Hydrogen peroxide (R00481, EC 1.4.3.16). Catalysed by L-aspartate oxidase: IMCC21906_01826.
2. Iminoaspartate => Quinolinate. Quinolinate + 2 H2O + Orthophosphate <=> Iminoaspartate + Glycerone phosphate (R04292, EC 2.5.1.72). Catalysed by quinolinate synthase: IMCC21906_02705.
3. Quinolinate => Nicotinate D-ribonucleotide. Nicotinate D-ribonucleotide + Diphosphate + CO2 <=> Quinolinate + 5-Phospho-alpha-D-ribose 1-diphosphate (R03348, EC 2.4.2.19). Catalysed by nicotinate-nucleotide pyrophosphorylase (carboxylating): IMCC21906_01235.
4. Nicotinate D-ribonucleotide => Deamino-NAD+. ATP + Nicotinate D-ribonucleotide <=> Diphosphate + Deamino-NAD+ (R03005, EC 2.7.7.18). Catalysed by nicotinate-nucleotide adenylyltransferase: IMCC21906_03210.
5. Deamino-NAD+ => NAD+. ATP + Deamino-NAD+ + L-Glutamine + H2O <=> AMP + Diphosphate + NAD+ + L-Glutamate (R00257, EC 6.3.5.1). Catalysed by NAD+ synthase (glutamine-hydrolysing): IMCC21906_01300.

Pantothenate biosynthesis, valine/L-aspartate => pantothenate (module M00119, complete in this genome)
1. L-Valine <=> 3-Methyl-2-oxobutanoic acid. L-Valine + 2-Oxoglutarate <=> 3-Methyl-2-oxobutanoic acid + L-Glutamate (R01214, EC 2.6.1.42). Catalysed by branched-chain amino acid aminotransferase: IMCC21906_00277.
2. 3-Methyl-2-oxobutanoic acid => 2-Dehydropantoate. 5,10-Methylenetetrahydrofolate + 3-Methyl-2-oxobutanoic acid + H2O <=> Tetrahydrofolate + 2-Dehydropantoate (R01226, EC 2.1.2.11). Catalysed by 3-methyl-2-oxobutanoate hydroxymethyltransferase: IMCC21906_00863.
3. 2-Dehydropantoate => (R)-Pantoate. (R)-Pantoate + NADP+ <=> 2-Dehydropantoate + NADPH + H+ (R02472, EC 1.1.1.169). Catalysed by 2-dehydropantoate 2-reductase: IMCC21906_01254, IMCC21906_01353.
4. New starting compound: L-Aspartate => beta-Alanine. L-Aspartate <=> beta-Alanine + CO2 (R00489, EC 4.1.1.11). Catalysed by aspartate 1-decarboxylase: IMCC21906_00861.
5. (R)-Pantoate + beta-Alanine => Pantothenate. ATP + (R)-Pantoate + beta-Alanine <=> AMP + Diphosphate + Pantothenate (R02473, EC 6.3.2.1). Catalysed by pantoate--beta-alanine ligase: IMCC21906_00862.

Coenzyme A biosynthesis, pantothenate => CoA (module M00120, complete in this genome)
1. Pantothenate => D-4'-Phosphopantothenate. ATP + Pantothenate <=> ADP + D-4'-Phosphopantothenate (R03018, EC 2.7.1.33). Catalysed by type III pantothenate kinase: IMCC21906_00895.
2. D-4'-Phosphopantothenate => (R)-4'-Phosphopantothenoyl-L-cysteine. CTP + D-4'-Phosphopantothenate + L-Cysteine <=> CMP + Diphosphate + (R)-4'-Phosphopantothenoyl-L-cysteine (R04231, EC 6.3.2.5). Catalysed by phosphopantothenoylcysteine decarboxylase / phosphopantothenate---cysteine ligase: IMCC21906_00288.
3. (R)-4'-Phosphopantothenoyl-L-cysteine => Pantetheine 4'-phosphate. (R)-4'-Phosphopantothenoyl-L-cysteine <=> Pantetheine 4'-phosphate + CO2 (R03269, EC 4.1.1.36). Catalysed by phosphopantothenoylcysteine decarboxylase / phosphopantothenate---cysteine ligase: IMCC21906_00288.
4. Pantetheine 4'-phosphate => Dephospho-CoA. ATP + Pantetheine 4'-phosphate <=> Diphosphate + Dephospho-CoA (R03035, EC 2.7.7.3). Catalysed by pantetheine-phosphate adenylyltransferase: IMCC21906_00166.
5. Dephospho-CoA => CoA. ATP + Dephospho-CoA <=> ADP + CoA (R00130, EC 2.7.1.24). Catalysed by dephospho-CoA kinase: IMCC21906_01229.

Biotin biosynthesis, pimeloyl-ACP/CoA => biotin (module M00123, complete in this genome)
1. Pimeloyl-[acyl-carrier protein] => 8-Amino-7-oxononanoate. Pimeloyl-[acyl-carrier protein] + L-Alanine <=> 8-Amino-7-oxononanoate + Acyl-carrier protein + CO2 (R10124, EC 2.3.1.47). Catalysed by 8-amino-7-oxononanoate synthase: IMCC21906_02822.
2. New starting compound: Pimeloyl-CoA => 8-Amino-7-oxononanoate. Pimeloyl-CoA + L-Alanine <=> 8-Amino-7-oxononanoate + CoA + CO2 (R03210, EC 2.3.1.47). Catalysed by 8-amino-7-oxononanoate synthase: IMCC21906_02822.
3. 8-Amino-7-oxononanoate => 7,8-Diaminononanoate. S-Adenosyl-L-methionine + 8-Amino-7-oxononanoate <=> S-Adenosyl-4-methylthio-2-oxobutanoate + 7,8-Diaminononanoate (R03231, EC 2.6.1.62). Catalysed by adenosylmethionine---8-amino-7-oxononanoate aminotransferase: IMCC21906_02354.
4. 7,8-Diaminononanoate => Dethiobiotin. ATP + 7,8-Diaminononanoate + CO2 <=> ADP + Orthophosphate + Dethiobiotin (R03182, EC 6.3.3.3). Catalysed by dethiobiotin synthetase: IMCC21906_02820.
5. Dethiobiotin => Biotin. Dethiobiotin + Sulfur donor + 2 S-Adenosyl-L-methionine + 2 e- + 2 H+ <=> Biotin + 2 L-Methionine + 2 5'-Deoxyadenosine (R01078, EC 2.8.1.6). Catalysed by biotin synthase: IMCC21906_02823.

Molybdenum cofactor biosynthesis, GTP => molybdenum cofactor (module M00880, complete in this genome)
1. GTP => (8S)-3',8-Cyclo-7,8-dihydroguanosine 5'-triphosphate. GTP + S-Adenosyl-L-methionine + Reduced acceptor <=> (8S)-3',8-Cyclo-7,8-dihydroguanosine 5'-triphosphate + 5'-Deoxyadenosine + L-Methionine + Acceptor (R09394, EC 4.1.99.22). Catalysed by GTP 3',8-cyclase: IMCC21906_00569.
2. (8S)-3',8-Cyclo-7,8-dihydroguanosine 5'-triphosphate => Precursor Z. (8S)-3',8-Cyclo-7,8-dihydroguanosine 5'-triphosphate + H2O <=> Precursor Z + Diphosphate (R11372, EC 4.6.1.17). Catalysed by cyclic pyranopterin monophosphate synthase: IMCC21906_01961.
3. Precursor Z => Molybdopterin. Precursor Z + 2 Thiocarboxy-[sulfur-carrier protein] <=> Molybdopterin + 2 Sulfur-carrier protein (R09395, EC 2.8.1.12). Catalysed by molybdopterin synthase catalytic subunit: IMCC21906_01963.
4. Molybdopterin => Adenylated molybdopterin. ATP + Molybdopterin <=> Diphosphate + Adenylated molybdopterin (R09726, EC 2.7.7.75). Catalysed by molybdopterin adenylyltransferase: IMCC21906_00946.
5. Adenylated molybdopterin => Molybdoenzyme molybdenum cofactor. Adenylated molybdopterin + Molybdate <=> Molybdoenzyme molybdenum cofactor + AMP + H2O (R09735, EC 2.10.1.1). Catalysed by molybdopterin molybdotransferase: IMCC21906_00947.
